One subsystem of AGORA2 Salmonella enterica subsp enterica serovar Typhi str BL196, a genome-scale metabolic model of Salmonella enterica subsp enterica serovar Typhi str BL196, version 2.01: 16 reactions and 20 genes.

1. ATP:2-deoxy-5-hydroxymethylcytidine-5-diphosphate phosphotransferase
   2-Deoxy-5-hydroxymethylcytidine-5-diphosphate + ATP <-> 2-Deoxy-5-hydroxymethylcytidine-5-triphosphate + ADP  (cytosol)
   Genes: WP_000963846.1

2. Cytosine Deaminase, EC 3.5.4.1
   cytosine + H2O + H+ -> Ammonium + uracil  (cytosol)
   Genes: STBL196_RS0116730 or WP_001180693.1
   Rhea 20608; KEGG R00974; MetaNetX MNXR96927

3. Pyrimidine-Nucleoside Phosphorylase (Uracil), EC 2.4.2.2, 2.4.2.3
   phosphate + Uridine <-> alpha-D-Ribose 1-phosphate + uracil  (cytosol)
   Genes: STBL196_RS0112955 or WP_001182428.1 or WP_000045169.1
   Rhea 24391; KEGG R01876; MetaNetX MNXR103377

4. dCTP aminohydrolase (dUMP-forming)
   dCTP + 2 H2O -> dUMP + Ammonium + Diphosphate  (cytosol)
   Genes: WP_000553529.1 or STBL196_RS0112010
   MetaNetX MNXR93919

5. 5-Nucleotidase (dUMP), EC 3.1.3.5, 3.1.3.89
   dUMP + H2O -> Deoxyuridine + phosphate  (cytosol)
   Genes: (STBL196_RS0111190 or STBL196_RS0104045) or STBL196_RS0102605
   Rhea 29358; KEGG R02102; MetaNetX MNXR102028

6. Dihydropyrimidinase (5, 6-Dihydrouracil), EC 3.5.2.2
   5,6-dihydrouracil + H2O -> N-carbamoyl-beta-alaninate + H+  (cytosol)
   Genes: STBL196_RS0119705
   Rhea 16124; KEGG R02269; MetaNetX MNXR97432

7. Dihydropyrimidinase (Dihydrothymine), EC 3.5.2.2
   5,6-dihydrothymine + H2O -> 3-Ureidoisobutyrate + H+  (cytosol)
   Genes: STBL196_RS0119705
   MetaNetX MNXR97433

8. DUTP Diphosphatase, EC 3.6.1.-, 3.6.1.23, 3.6.1.9
   dUTP + H2O -> dUMP + H+ + Diphosphate  (cytosol)
   Genes: (WP_000976078.1 or STBL196_RS0101960) or (WP_001281933.1 or WP_001520197.1 or STBL196_RS0102995)
   Rhea 10251; KEGG R02100; MetaNetX MNXR97822

9. 5-Methylcytosine aminohydrolase, EC 3.5.4.1
   5-Methylcytosine + H2O + H+ -> Ammonium + Thymine  (cytosol)
   Genes: WP_001180693.1 or STBL196_RS0116730
   MetaNetX MNXR83288

10. Thymidine Phosphorylase, EC 2.4.2.2, 2.4.2.4
   phosphate + Thymidine <-> 2-Deoxy-D-ribose 1-phosphate + Thymine  (cytosol)
   Genes: STBL196_RS0103735 or WP_000477838.1
   KEGG R01570; MetaNetX MNXR104887

11. 5-Nucleotidase (UMP), EC 3.1.3.5
   H2O + UMP -> phosphate + Uridine  (cytosol)
   Genes: STBL196_RS0104045 or STBL196_RS0111190
   Rhea 29362; KEGG R00963; MetaNetX MNXR102032

12. 5-Nucleotidase (dCMP), EC 3.1.3.5, 3.1.3.89
   dCMP + H2O -> Deoxycytidine + phosphate  (cytosol)
   Genes: STBL196_RS0111190 or STBL196_RS0104045
   Rhea 29366; KEGG R01664; MetaNetX MNXR102033

13. Deoxycytidine Deaminase, EC 3.5.4.5
   Deoxycytidine + H2O + H+ -> Deoxyuridine + Ammonium  (cytosol)
   Genes: (STBL196_RS0112010 or WP_000553529.1) or STBL196_RS0107365
   Rhea 13436; KEGG R02485; MetaNetX MNXR97207

14. 5-Nucleotidase (CMP), EC 3.1.3.5, 3.1.3.91
   CMP + H2O -> Cytidine + phosphate  (cytosol)
   Genes: STBL196_RS0111190 or STBL196_RS0104045
   Rhea 29370; KEGG R00511; MetaNetX MNXR102034

15. Cytidine Deaminase, EC 3.5.4.5
   Cytidine + H2O + H+ -> Ammonium + Uridine  (cytosol)
   Genes: (STBL196_RS0112010 or WP_000553529.1) or STBL196_RS0107365
   Rhea 16072; KEGG R01878; MetaNetX MNXR97039

16. 5-Nucleotidase (dTMP), EC 3.1.3.35, 3.1.3.5, 3.1.3.89
   dTMP + H2O -> phosphate + Thymidine  (cytosol)
   Genes: STBL196_RS0104045 or STBL196_RS0111190
   Rhea 11083; KEGG R01569; MetaNetX MNXR102035

Subsystem: Pyrimidine catabolism